One subsystem of iJO1366 (zakandrewking/escher), a genome-scale metabolic model of an organism or community that the file does not name: 48 reactions.
The model file names no subsystems; reactions are grouped by the subsystem or pathway that their identifiers have in BiGG, VMH, KEGG or MetaCyc, so a group may be only a fragment of its pathway.

1. ATP synthase (four protons for one ATP) (periplasm), EC 3.6.3.14
   4 H+ [periplasm] + ADP [cytosol] + Phosphate [cytosol] <-> H2O [cytosol] + ATP [cytosol] + 3 H+ [cytosol]

2. Gamma-butyrobetainyl-CoA: carnitine CoA transferase, EC 2.8.3.21
   L-Carnitine + Gamma-butyrobetainyl-CoA <-> L-Carnitinyl-CoA + Gamma-butyrobetaine  (cytosol)

3. Carnitine-CoA racemase, EC 5.1.1
   L-Carnitinyl-CoA <-> D-carnitinyl-CoA  (cytosol)

4. Crotonobetainyl-CoA: carnitine CoA transferase, EC 2.8.3.21
   L-Carnitine + Crotonobetainyl-CoA <-> L-Carnitinyl-CoA + Crotonobetaine  (cytosol)

5. Carnityl-CoA dehydratse, EC 4.2.1.149
   L-Carnitinyl-CoA <-> Crotonobetainyl-CoA + H2O  (cytosol)

6. Crotonobetaine-CoA Ligase
   ATP + CoA + Crotonobetaine -> ADP + Crotonobetainyl-CoA + Phosphate  (cytosol)

7. Carnitine-CoA Ligase
   L-Carnitine + ATP + CoA -> L-Carnitinyl-CoA + ADP + Phosphate  (cytosol)

8. D-Carnitine-CoA Ligase
   ATP + CoA + D-Carnitine -> D-carnitinyl-CoA + ADP + Phosphate  (cytosol)

9. Cytochrome oxidase bd (ubiquinol-8: 2 protons) (periplasm)
   0.5 O2 [cytosol] + Ubiquinol-8 [cytosol] + 2 H+ [cytosol] -> H2O [cytosol] + 2 H+ [periplasm] + Ubiquinone-8 [cytosol]

10. Cytochrome oxidase bo3 (ubiquinol-8: 4 protons) (periplasm)
   0.5 O2 [cytosol] + Ubiquinol-8 [cytosol] + 4 H+ [cytosol] -> H2O [cytosol] + 4 H+ [periplasm] + Ubiquinone-8 [cytosol]

11. Formate dehydrogenase (quinone-8) (periplasm)
   Formate [periplasm] + 2 H+ [cytosol] + Ubiquinone-8 [cytosol] -> H+ [periplasm] + CO2 [periplasm] + Ubiquinol-8 [cytosol]

12. Glycerol-3-phosphate dehydrogenase (ubiquinone-8)
   Glycerol 3-phosphate + Ubiquinone-8 -> Ubiquinol-8 + Dihydroxyacetone phosphate  (cytosol)

13. Glucose dehydrogenase (ubiquinone-8 as acceptor) (periplasm)
   D-Glucose [periplasm] + H2O [periplasm] + Ubiquinone-8 [cytosol] -> D-Gluconate [periplasm] + H+ [periplasm] + Ubiquinol-8 [cytosol]

14. Hydrogenase (ubiquinone-8: 2 protons) (periplasm)
   Hydrogen [cytosol] + Ubiquinone-8 [cytosol] + 2 H+ [cytosol] -> Ubiquinol-8 [cytosol] + 2 H+ [periplasm]

15. D-lactate dehydrogenase
   D-Lactate + Ubiquinone-8 -> Ubiquinol-8 + Pyruvate  (cytosol)

16. Pyruvate oxidase
   H2O + Pyruvate + Ubiquinone-8 -> Ubiquinol-8 + Acetate + CO2  (cytosol)

17. NADH dehydrogenase (ubiquinone-8 & 3 protons) (periplasm), EC 1.6.5.3
   4 H+ [cytosol] + NADH [cytosol] + Ubiquinone-8 [cytosol] -> 3 H+ [periplasm] + Ubiquinol-8 [cytosol] + NAD+ [cytosol]

18. NADH dehydrogenase (ubiquinone-8 )
   NADH + Ubiquinone-8 + H+ -> Ubiquinol-8 + NAD+  (cytosol)

19. NADPH Quinone Reductase (Ubiquinone-8)
   NADPH + Ubiquinone-8 + H+ -> Ubiquinol-8 + NADP+  (cytosol)

20. NAD transhydrogenase, EC 1.6.1.1, 1.6.1.2, 1.6.1.3
   NADPH + NAD+ -> NADP+ + NADH  (cytosol)

21. Nitrate reductase (Ubiquinol-8) (periplasm)
   Nitrate [cytosol] + Ubiquinol-8 [cytosol] + 2 H+ [cytosol] -> H2O [cytosol] + 2 H+ [periplasm] + Ubiquinone-8 [cytosol] + Nitrite [cytosol]

22. Nitrite Reductase (NADH), EC 1.7.1.15, 1.7.1.4
   5 H+ + 3 NADH + Nitrite -> 2 H2O + 3 NAD+ + Ammonium  (cytosol)

23. Quinol monooxygenase (Ubiquinol-8)
   Ubiquinol-8 + 2 O2 -> 2 H+ + 2 Superoxide anion + Ubiquinone-8  (cytosol)

24. Succinate dehydrogenase (irreversible)
   Succinate + Ubiquinone-8 -> Ubiquinol-8 + Fumarate  (cytosol)

25. NAD(P) transhydrogenase (periplasm), EC 1.6.1.1
   NADP+ [cytosol] + 2 H+ [periplasm] + NADH [cytosol] -> NADPH [cytosol] + 2 H+ [cytosol] + NAD+ [cytosol]

26. Thioredoxin reductase (NADPH), EC 1.6.4.5, 1.8.1.9
   Oxidized thioredoxin + NADPH + H+ -> NADP+ + Reduced thioredoxin  (cytosol)

27. Cytochrome oxidase bd (menaquinol-8: 2 protons) (periplasm)
   0.5 O2 [cytosol] + 2 H+ [cytosol] + Menaquinol 8 [cytosol] -> H2O [cytosol] + Menaquinone 8 [cytosol] + 2 H+ [periplasm]

28. Formate Dehydrogenase (menaquinone-8) (periplasm)
   Menaquinone 8 [cytosol] + Formate [periplasm] + 2 H+ [cytosol] -> H+ [periplasm] + CO2 [periplasm] + Menaquinol 8 [cytosol]

29. Dimethyl sulfoxide reductase (Menaquinol 8)
   Dimethyl sulfoxide + Menaquinol 8 -> Menaquinone 8 + H2O + Dimethyl sulfide  (cytosol)

30. Glycerol-3-phosphate dehydrogenase (menaquinone-8)
   Glycerol 3-phosphate + Menaquinone 8 -> Dihydroxyacetone phosphate + Menaquinol 8  (cytosol)

31. Dimethyl sulfoxide reductase (Menaquinol 8) (periplasm)
   Dimethyl sulfoxide [periplasm] + Menaquinol 8 [cytosol] -> H2O [periplasm] + Dimethyl sulfide [periplasm] + Menaquinone 8 [cytosol]

32. Hydrogenase (menaquinone8: 2 protons) (periplasm)
   Menaquinone 8 [cytosol] + Hydrogen [cytosol] + 2 H+ [cytosol] -> 2 H+ [periplasm] + Menaquinol 8 [cytosol]

33. Nitrate reductase (Menaquinol-8) (periplasm)
   Nitrate [cytosol] + 2 H+ [cytosol] + Menaquinol 8 [cytosol] -> H2O [cytosol] + Menaquinone 8 [cytosol] + 2 H+ [periplasm] + Nitrite [cytosol]

34. NADH dehydrogenase (menaquinone-8 & 0 protons)
   NADH + Menaquinone 8 + H+ -> NAD+ + Menaquinol 8  (cytosol)

35. Quinol monooxygenase (menaquinol 8)
   Menaquinol 8 + 2 O2 -> 2 Superoxide anion + Menaquinone 8 + 2 H+  (cytosol)

36. NADH dehydrogenase (menaquinone-8 & 3 protons) (periplasm), EC 1.6.5.3
   Menaquinone 8 [cytosol] + 4 H+ [cytosol] + NADH [cytosol] -> 3 H+ [periplasm] + NAD+ [cytosol] + Menaquinol 8 [cytosol]

37. Trimethylamine N-oxide reductase (menaquinol 8)
   H+ + Trimethylamine N-oxide + Menaquinol 8 -> H2O + Menaquinone 8 + Trimethylamine  (cytosol)

38. NADPH Quinone Reductase (Menaquinone-8)
   NADPH + Menaquinone 8 + H+ -> NADP+ + Menaquinol 8  (cytosol)

39. Trimethylamine N-oxide reductase (menaquinol 8) (periplasm)
   H+ [periplasm] + Trimethylamine N-oxide [periplasm] + Menaquinol 8 [cytosol] -> Menaquinone 8 [cytosol] + Trimethylamine [periplasm] + H2O [periplasm]

40. Dimethyl sulfoxide reductase (Demethylmenaquinol 8)
   Dimethyl sulfoxide + 2-Demethylmenaquinol 8 -> H2O + Dimethyl sulfide + 2-Demethylmenaquinone 8  (cytosol)

41. Glycerol-3-phosphate dehydrogenase (demethylmenaquinone-8), EC 1.1.99.5
   Glycerol 3-phosphate + 2-Demethylmenaquinone 8 -> Dihydroxyacetone phosphate + 2-Demethylmenaquinol 8  (cytosol)

42. Dimethyl sulfoxide reductase (Demethylmenaquinol 8) (periplasm)
   Dimethyl sulfoxide [periplasm] + 2-Demethylmenaquinol 8 [cytosol] -> H2O [periplasm] + Dimethyl sulfide [periplasm] + 2-Demethylmenaquinone 8 [cytosol]

43. Hydrogenase (Demethylmenaquinone-8: 2 protons) (periplasm), EC 1.18.99.1
   Hydrogen [cytosol] + 2-Demethylmenaquinone 8 [cytosol] + 2 H+ [cytosol] -> 2-Demethylmenaquinol 8 [cytosol] + 2 H+ [periplasm]

44. Trimethylamine N-oxide reductase (demethylmenaquinol 8)
   2-Demethylmenaquinol 8 + H+ + Trimethylamine N-oxide -> H2O + 2-Demethylmenaquinone 8 + Trimethylamine  (cytosol)

45. NADH dehydrogenase (demethylmenaquinone-8 & 3 protons) (periplasm), EC 1.6.5.3
   2-Demethylmenaquinone 8 [cytosol] + 4 H+ [cytosol] + NADH [cytosol] -> 3 H+ [periplasm] + 2-Demethylmenaquinol 8 [cytosol] + NAD+ [cytosol]

46. Trimethylamine N-oxide reductase (demethylmenaquinol 8) (periplasm)
   H+ [periplasm] + Trimethylamine N-oxide [periplasm] + 2-Demethylmenaquinol 8 [cytosol] -> 2-Demethylmenaquinone 8 [cytosol] + H2O [periplasm] + Trimethylamine [periplasm]

47. NADH dehydrogenase (demethylmenaquinone-8 & 0 protons)
   NADH + H+ + 2-Demethylmenaquinone 8 -> 2-Demethylmenaquinol 8 + NAD+  (cytosol)

48. NADPH Quinone Reductase (2-Demethylmenaquinone-8)
   NADPH + H+ + 2-Demethylmenaquinone 8 -> NADP+ + 2-Demethylmenaquinol 8  (cytosol)

Subsystem: Oxidative Phosphorylation